Path2Models BMID000000140292: Carbon fixation pathways in prokaryotes
Organism: Monodelphis domestica
27 reactions and 52 genes.
The model assigns no subsystems; reactions are grouped by the KEGG pathway of their KEGG reaction, so a group may be only a fragment of its pathway. Arrows are two-way because the pipeline did not curate directions.

- ADP + phosphate + succinyl-CoA(5-) ⇌ CoA + succinate(2-) + ATP in the intracellular. Succinate:CoA ligase (ADP-forming) (EC 6.2.1.4, 6.2.1.5), encoded by SUCLG2 or SUCLA2 or SUCLG1.
- H(+) + succinate(2-) + FAD ⇌ H(+) + FADH2 + fumarate(2-) in the intracellular. Succinate:(acceptor) oxidoreductase (EC 1.3.5.1, 1.3.99.1), encoded by SDHD or SDHC or SDHB or SDHA.
- H2O + fumarate(2-) ⇌ (S)-malate in the intracellular. (S)-malate hydro-lyase (fumarate-forming) (EC 4.2.1.2), encoded by FH.
- H(+) + NADH(2-) + oxaloacetate ⇌ NAD(+) + (S)-malate in the intracellular. (S)-malate:NAD+ oxidoreductase (EC 1.1.1.299, 1.1.1.37, 1.1.1.38), encoded by MDH2 or MDH1.
- H(+) + NADH(2-) + acetoacetyl-CoA(4-) ⇌ (S)-3-hydroxybutanoyl-CoA(4-) + NAD(+) in the intracellular. (S)-3-Hydroxybutanoyl-CoA:NAD+ oxidoreductase (EC 1.1.1.157, 1.1.1.211, 1.1.1.35), encoded by HADH.
- H2O + crotonoyl-CoA(4-) ⇌ (S)-3-hydroxybutanoyl-CoA(4-) in the intracellular. (S)-3-Hydroxybutanoyl-CoA hydro-lyase (EC 4.2.1.-, 4.2.1.116, 4.2.1.17, 4.2.1.55), encoded by ECHS1 or HADHA.
- H(+) + NADH(2-) + (6R)-5,10-methylenetetrahydrofolate ⇌ 5-methyltetrahydrofolate(2-) + NAD(+) in the intracellular. 5-methyltetrahydrofolate:NAD+ oxidoreductase (EC 1.5.1.20), encoded by MTHFR.
- H2O + cis-aconitate(3-) ⇌ isocitrate(3-) in the intracellular. isocitrate hydro-lyase (cis-aconitate-forming) (EC 4.2.1.3), encoded by ACO1 or ACO2.
- CO(2) + 2-oxoglutarate + NADPH ⇌ NADP(+) + isocitrate(3-) in the intracellular. Isocitrate:NADP+ oxidoreductase (decarboxylating) (EC 1.1.1.42), encoded by IDH2 or IDH1 or LOC100011355 or IDH3A or IDH3G.
- H(+) + malonyl-CoA(5-) + NADPH ⇌ CoA + 3-oxopropanoate + NADP(+) in the intracellular. 3-oxopropanoate:NADP+ oxidoreductase (CoA-malonylating) (EC 1.2.1.-, 1.2.1.18, 1.2.1.75), encoded by ALDH6A1.
- (6R)-5,10-methylenetetrahydrofolate + NADP(+) ⇌ (6R)-5,10-methenyltetrahydrofolate + NADPH in the intracellular. 5,10-methylenetetrahydrofolate:NADP+ oxidoreductase (EC 1.5.1.5), encoded by MTHFD1 or MTHFD2L or MTHFD2.
- H2O + (6R)-5,10-methenyltetrahydrofolate ⇌ H(+) + 10-formyltetrahydrofolate(2-) in the intracellular. 5,10-Methenyltetrahydrofolate 5-hydrolase (decyclizing) (EC 3.5.4.9, 6.3.4.3), encoded by MTHFD2L or MTHFD2 or MTHFD1.
- ATP + formate + (6S)-5,6,7,8-tetrahydrofolate ⇌ 10-formyltetrahydrofolate(2-) + ADP + phosphate in the intracellular. Formate:tetrahydrofolate ligase (ADP-forming) (EC 3.5.4.9, 6.3.4.3), encoded by MTHFD1 or MTHFD1L or ATIC or GART.
- H2O + cis-aconitate(3-) ⇌ citrate in the intracellular. citrate hydro-lyase (cis-aconitate-forming) (EC 4.2.1.3, 4.2.1.4), encoded by ACO1 or ACO2.
- CoA + citrate + ATP ⇌ acetyl-CoA(4-) + oxaloacetate + ADP + phosphate in the intracellular. acetyl-CoA:oxaloacetate C-acetyltransferase [(pro-S)-carboxymethyl-forming, ADP-phosphorylating] (EC 2.3.3.8, 4.1.3.6), encoded by ACLY.
- diphosphate(3-) + AMP + acetyl-CoA(4-) ⇌ CoA + acetate + ATP in the intracellular. Acetate:CoA ligase (AMP-forming) (EC 6.2.1.1), encoded by ACSS2 or ACSS1.
- CoA + acetoacetyl-CoA(4-) ⇌ 2 acetyl-CoA(4-) in the intracellular. Acetyl-CoA:acetyl-CoA C-acetyltransferase (EC 2.3.1.16, 2.3.1.9), encoded by ACAT1 or ACAT2.
- H(+) + malonyl-CoA(5-) + ADP + phosphate ⇌ acetyl-CoA(4-) + ATP + bicarbonate in the intracellular. Acetyl-CoA:carbon-dioxide ligase (ADP-forming) (EC 6.4.1.2), encoded by ACACA.
- pyruvate + ATP + bicarbonate ⇌ H(+) + oxaloacetate + ADP + phosphate in the intracellular. Pyruvate:carbon-dioxide ligase (ADP-forming) (EC 6.4.1.1), encoded by PC.
- H(+) + oxaloacetate + phosphate ⇌ CO(2) + H2O + phosphoenolpyruvate in the intracellular. phosphate:oxaloacetate carboxy-lyase (adding phosphate;phosphoenolpyruvate-forming) (EC 4.1.1.31), encoded by PCK1 or PCK2.
- H(+) + CO(2) + reduced ferredoxin + acetyl-CoA(4-) ⇌ CoA + oxidized ferredoxin + pyruvate in the intracellular. pyruvate:ferredoxin 2-oxidoreductase (CoA-acetylating) (EC 1.2.7.-, 1.2.7.1), encoded by DLD or PDHA1 or PDHB or PDHX or DLAT.
- 2 H(+) + CO(2) + 2 reduced ferredoxin + succinyl-CoA(5-) ⇌ CoA + 2 oxidized ferredoxin + 2-oxoglutarate in the intracellular. 2-oxoglutarate:ferredoxin oxidoreductase (decarboxylating) (EC 1.2.7.3), encoded by DLD or OGDHL or DLST or OGDH.
- H2O + pyruvate + ATP ⇌ 2 H(+) + AMP + phosphoenolpyruvate + phosphate in the intracellular. ATP:pyruvate,water phosphotransferase (EC 2.7.9.2), encoded by PKM or PKLR or LOC100032189.
- H(+) + (S)-methylmalonyl-CoA(5-) + ADP + phosphate ⇌ ATP + bicarbonate + propionyl-CoA(4-) in the intracellular. Propanoyl-CoA:carbon-dioxide ligase (ADP-forming) (EC 6.4.1.3), encoded by PCCB or PCCA.
- succinyl-CoA(5-) ⇌ (R)-methylmalonyl-CoA(5-) in the intracellular. (R)-Methylmalonyl-CoA CoA-carbonylmutase (EC 5.4.99.2), encoded by MMUT.
- (R)-methylmalonyl-CoA(5-) ⇌ (S)-methylmalonyl-CoA(5-) in the intracellular. Methylmalonyl-CoA epimerase (EC 5.1.99.1), encoded by MCEE.
- H2O + acryloyl-CoA(4-) ⇌ 3-hydroxypropanoyl-CoA(4-) in the intracellular. 3-Hydroxypropionyl-CoA hydro-lyase (EC 4.2.1.116, 4.2.1.17), encoded by ECHS1 or HADHA.